De Novo Triacylglycerol Biosynthesis TG(24:0/14:0/20:1(11Z)) (SMP0020077, PW020952)

Organism: Homo sapiens
Category: Metabolite Pathway / Metabolic

Summary
A triglyceride (TG, triacylglycerol, TAG, or triacylglyceride) is an ester derived from glycerol and three fatty acids. Triglycerides are the main constituents of body fat in humans and other animals, as well as vegetable fat. They are also present in the blood to enable the bidirectional transference of adipose fat and blood glucose from the liver, and are a major component of human skin oils. (Wikipedia) De novo biosynthesis of triglycerides is also known as the phosphatidic acid pathway, and it is mainly associated with the liver and adipose tissue. All membrane-localized enzymes are coloured dark green in the image. First, dihydroxyacetone phosphate (or glycerone phosphate) from glycolysis is used by the cytosolic enzyme glycerol-3-phosphate dehydrogenase [NAD(+)] to synthesize sn-glycerol 3-phosphate. Second, the mitochondrial outer membrane enzyme glycerol-3-phosphate acyltransferase esterifies an acyl-group to the sn-1 position of sn-glycerol 3-phosphate to form 1-acyl-sn-glycerol 3-phosphate (lysophosphatidic acid or LPA). The next three steps are localized to the endoplasmic reticulum membrane. The enzyme 1-acyl-sn-glycerol-3-phosphate acyltransferase converts LPA into phosphatidic acid (1,2-diacyl-sn-glycerol 3-phosphate) by esterifying an acyl-group to the sn-2 position of the glycerol backbone. Next, magnesium-dependent phosphatidate phosphatase catalyzes the conversion of phosphatidic acid into diacylglycerol. Last, the enzyme diacylglycerol O-acyltransferase synthesizes triacylglycerol from diacylglycerol and a fatty acyl-CoA.

Reactions and transport
1. NADH + Dihydroxyacetone phosphate + Hydrogen Ion => NAD + Glycerol 3-phosphate; enzyme: Glycerol-3-phosphate dehydrogenase [NAD(+)], cytoplasmic (GPD1)
2. Tetracosanoyl-CoA + Glycerol 3-phosphate => Coenzyme A + LPA(24:0/0:0); enzyme: Glycerol-3-phosphate acyltransferase 1, mitochondrial (GPAM)
3. LPA(24:0/0:0) + Tetradecanoyl-CoA => Coenzyme A + PA(24:0/14:0); enzyme: 1-acyl-sn-glycerol-3-phosphate acyltransferase alpha (AGPAT1)
4. Water + PA(24:0/14:0) => DG(24:0/14:0/0:0) + Phosphate; enzyme: Phosphatidate phosphatase LPIN1 (LPIN1)
5. Gondoyl-CoA + DG(24:0/14:0/0:0) => Coenzyme A + TG(24:0/14:0/20:1(11Z)); enzyme: Diacylglycerol O-acyltransferase 1 (DGAT1)

Linked pathways
Glycolysis via Dihydroxyacetone phosphate

Proteins
Glycerol-3-phosphate acyltransferase 1, mitochondrial (GPAM, Q9HCL2); Glycerol-3-phosphate dehydrogenase [NAD(+)], cytoplasmic (GPD1, P21695); 1-acyl-sn-glycerol-3-phosphate acyltransferase alpha (AGPAT1, Q99943); Diacylglycerol O-acyltransferase 1 (DGAT1, O75907); Phosphatidate phosphatase LPIN1 (LPIN1, Q14693)

Metabolites
Coenzyme A; DG(24:0/14:0/0:0); Dihydroxyacetone phosphate; Glycerol 3-phosphate; Gondoyl-CoA; Hydrogen Ion; LPA(24:0/0:0); NAD; NADH; PA(24:0/14:0); Phosphate; TG(24:0/14:0/20:1(11Z)); Tetracosanoyl-CoA; Tetradecanoyl-CoA; Water

References
PMID 18238778, PMID 21873652, PMID 16214399, PMID 8944226, PMID 24549054, PMID 7772607, PMID 14702039, PMID 17974005